sucrose biosynthesis II in an organism or community that the file does not name
Subsystem of Generated by homology with MetaCyc database (JunGeng/Microbiota-D3), a genome-scale metabolic model of an organism or community that the file does not name. It holds 3 reactions and 6 genes.

1. glucokinase;alpha-D-glucopyranose 6-kinase;ATP:D-glucose 6-phosphotransferase;hexokinase, EC 2.7.1.1, 2.7.1.2
   ATP + D-Glucose => ADP + D-glucose-6-phosphate + H+  (system)
   Genes: WP_003497369.1 or WP_003502033.1 or WP_003503294.1 or WP_003503883.1
   Rhea 17825; KEGG R01786, R00299

2. phosphoglucomutase;alpha-phosphoglucomutase, EC 5.4.2.2
   alpha-D-glucopyranose 1-phosphate <=> D-glucose-6-phosphate  (system)
   Genes: WP_003502639.1
   Rhea 23539; KEGG R00959

3. phosphohexose isomerase;phosphoglucose isomerase;glucose-6-phosphate isomerase;Glucose-6-phosphate isomerase;glucose 6-phosphate isomerase, EC 5.3.1.9
   D-glucose-6-phosphate <=> beta-D-fructofuranose 6-phosphate  (system)
   Genes: WP_003503252.1
   Rhea 11819; KEGG R00771